Nucleotide salvage pathway in Ruminococcus flavefaciens FD-1
Subsystem of AGORA 1.03 Ruminococcus flavefaciens FD-1, a genome-scale metabolic model of Ruminococcus flavefaciens FD-1. It holds 4 reactions and 4 genes.

reaction | equation | compartment | EC | gene rule | PMID
Adenine Phosphoribosyltransferase | Adenine + 5-Phospho-alpha-D-ribose 1-diphosphate => AMP + Diphosphate | cytosol | 2.4.2.7, 2.4.2.8 | g.2724.peg.1081 | -
Guanine Phosphoribosyltransferase | Guanine + 5-Phospho-alpha-D-ribose 1-diphosphate => GMP + Diphosphate | cytosol | 2.4.2.22, 2.4.2.7, 2.4.2.8 | g.2724.peg.405 | -
Hypoxanthine Phosphoribosyltransferase (Hypoxanthine) | Hypoxanthine + 5-Phospho-alpha-D-ribose 1-diphosphate => IMP + Diphosphate | cytosol | 2.4.2.8 | g.2724.peg.405 | -
uracil phosphoribosyltransferase | 5-Phospho-alpha-D-ribose 1-diphosphate + uracil => Diphosphate + UMP | cytosol | 2.4.2.9 | (g.2724.peg.3873) and (g.2724.peg.3873 or g.2724.peg.2369) | -